Pathway: Valine, leucine and isoleucine degradation - Mycoplasmopsis fermentans JER
KEGG pathway mfr00280
Organism: Mycoplasmopsis fermentans JER (Prokaryotes > Bacteria > Mycoplasmatota > Mycoplasmopsis)
The steps and any description are KEGG's general ones. This genome's genes are matched to them by orthology.
Class: Metabolism > Amino acid metabolism

Reactions
* Enzyme N6-(dihydrolipoyl)lysine => Enzyme N6-(lipoyl)lysine. Enzyme N6-(dihydrolipoyl)lysine + NAD+ <=> Enzyme N6-(lipoyl)lysine + NADH + H+ (R07618, EC 1.8.1.4). Catalysed by dihydrolipoyl dehydrogenase: pdhD (MFE_06870).
* (S)-Methylmalonate semialdehyde => Methylmalonate. (S)-Methylmalonate semialdehyde + NAD+ + H2O <=> Methylmalonate + NADH + H+ (R03869, EC 1.2.1.3). Catalysed by aldehyde dehydrogenase (NAD+): MFE_08180.
